AGORA2 Staphylococcus aureus subsp aureus MRSA131: Pentose and glucuronate interconversions
Organism: Staphylococcus aureus subsp aureus MRSA131
3 reactions and 3 genes.

- L-arabinitol + Nicotinamide adenine dinucleotide phosphate <-> L-arabinose + proton + Nicotinamide adenine dinucleotide phosphate - reduced in the cytosol. L-arabinitol:NADP oxidoreductase (EC 1.1.1.21), encoded by HMPREF9528_RS14700 or HMPREF9528_RS12255. MetaNetX MNXR757.
- L-Ribulose 5-phosphate <-> L-Xylulose 5-phosphate in the cytosol. L-ribulose-5-phosphate 3-epimerase (EC 5.1.3.22, 5.-.-.-), encoded by 754025.3.543_38.peg. MetaNetX MNXR5347.
- Water + 2 Nicotinamide adenine dinucleotide + UDPglucose <-> 3 proton + 2 Nicotinamide adenine dinucleotide - reduced + UDP-D-glucuronate in the cytosol. UDPglucoseNAD+ oxidoreductase (EC 1.1.1.22), no gene assigned. MetaNetX MNXR70030.

Genes: HMPREF9528_RS14700, HMPREF9528_RS12255, 754025.3.543_38.peg